D-Glutamine and D-glutamate metabolism in Pseudomonas aeruginosa
Subsystem of Pseudomonas_aeruginosa_BLD18_SEED_model (liaochen1988/Source_code_for_Pseudomonas_Metabolomics_Paper), a genome-scale metabolic model of Pseudomonas aeruginosa. It holds 4 reactions and 4 genes.
The model file names no subsystems; reactions are grouped by the subsystem or pathway that their identifiers have in BiGG, VMH, KEGG or MetaCyc, so a group may be only a fragment of its pathway.

1. glutamate racemase, EC 5.1.1.3
   L-Glutamate <-> D-Glutamate  (cytosol_0)
   Genes: fig|287.6643.peg.5561 or fig|287.6643.peg.6290

2. D glutamate hydro lyase cyclizing 5 oxo D proline forming, EC 4.2.1.48
   D-Glutamate <-> H2O + 5-Oxo-D-proline  (cytosol_0)
   Genes: fig|287.6643.peg.1947 or fig|287.6643.peg.1619

3. UDP-N-acetylmuramoyl-L-alanine:D-glutamate ligase(ADP-forming), EC 6.3.2.9
   UDP-N-acetylmuramoyl-L-alanine + ATP + D-Glutamate -> ADP + UDP-N-acetylmuramoyl-L-alanyl-D-glutamate + Phosphate + H+  (cytosol_0)
   Genes: unknown gene

4. UDP-N-acetylmuramate:L-alanine ligase (ADP-forming), EC 6.3.2.8
   L-Alanine + UDP-MurNAc + ATP -> ADP + H+ + Phosphate + UDP-N-acetylmuramoyl-L-alanine  (cytosol_0)
   Genes: unknown gene

Genes: fig|287.6643.peg.1947, fig|287.6643.peg.1619, fig|287.6643.peg.5561, fig|287.6643.peg.6290